Galactose metabolism in Methylobacterium radiotolerans (strain ATCC 27329 / DSM 1819 / JCM 2831)
Subsystem of Path2Models BMID000000140767, a genome-scale metabolic model of Methylobacterium radiotolerans (strain ATCC 27329 / DSM 1819 / JCM 2831). It holds 12 reactions and 17 genes.
The model assigns no subsystems; reactions are grouped by the KEGG pathway of their KEGG reaction, so a group may be only a fragment of its pathway. Arrows are two-way because the pipeline did not curate directions.

- alpha-D-glucose 6-phosphate(2-) ⇌ alpha-D-glucose 1-phosphate(2-) in the intracellular. alpha-D-Glucose 1-phosphate 1,6-phosphomutase (EC 5.4.2.10, 5.4.2.2, 5.4.2.5, 5.4.2.6, 5.4.2.8), encoded by MRAD2831_RS40590 [Mrad2831_1738] or MetaCyc_GJB5_1242_MONOMER or MetaCyc_GJB5_1757_MONOMER. KEGG R00959.
- H(+) + diphosphate(3-) + UDP-D-glucose(2-) ⇌ H(+) + UTP (3-) + alpha-D-glucose 1-phosphate(2-) in the intracellular. UTP:alpha-D-glucose-1-phosphate uridylyltransferase (EC 2.7.7.9), encoded by galU [Mrad2831_0041] or MetaCyc_GJB5_42_MONOMER. KEGG R00289.
- alpha-D-galactose 1-phosphate(2-) + UDP-D-glucose(2-) ⇌ alpha-D-glucose 1-phosphate(2-) + UDP-alpha-D-galactose in the intracellular. UDP-glucose:alpha-D-galactose-1-phosphate uridylyltransferase (EC 2.7.7.12), no gene assigned. KEGG R00955.
- UDP-D-glucose(2-) ⇌ UDP-alpha-D-galactose in the intracellular. UDP-glucose 4-epimerase (EC 5.1.3.2), encoded by galE [Mrad2831_0040] or MRAD2831_RS37530 [Mrad2831_1111] or MRAD2831_RS37890 [Mrad2831_1187] or MRAD2831_RS38520 [Mrad2831_1322] or MRAD2831_RS54850 [Mrad2831_4615] or MetaCyc_GJB5_41_MONOMER. KEGG R00291.
- UDP-alpha-D-galactose ⇌ UDP-alpha-D-galactofuranose in the intracellular. UDP-D-galactopyranose furanomutase (EC 5.4.99.9), no gene assigned. KEGG R00505.
- H(+) + alpha-D-glucose 6-phosphate(2-) + ADP ⇌ ATP + alpha-D-glucose in the intracellular. ATP:alpha-D-glucose 6-phosphotransferase (EC 2.7.1.1, 2.7.1.2), encoded by MRAD2831_RS59130 [Mrad2831_5495]. KEGG R01786.
- H2O + alpha-D-glucose 6-phosphate(2-) ⇌ phosphate + alpha-D-glucose in the intracellular. alpha-D-Glucose 6-phosphate phosphohydrolase (EC 3.1.3.9), encoded by MRAD2831_RS59130 [Mrad2831_5495]. KEGG R01788.
- pyruvate + D-glyceraldehyde 3-phosphate ⇌ 6-phosphonato-2-dehydro-3-deoxy-D-galactate(3-) in the intracellular. 2-dehydro-3-deoxy-D-galactonate-6-phosphate D-glyceraldehyde-3-phosphate-lyase (pyruvate-forming) (EC 4.1.2.21), encoded by MRAD2831_RS32290 [Mrad2831_0053]. KEGG R01064.
- H(+) + ADP + 6-phosphonato-2-dehydro-3-deoxy-D-galactate(3-) ⇌ 2-dehydro-3-deoxy-D-galactonate + ATP in the intracellular. ATP:2-dehydro-3-deoxy-galactonokinase (EC 2.7.1.58), encoded by MRAD2831_RS32295 [Mrad2831_0054] or MetaCyc_GJB5_56_MONOMER. KEGG R03387.
- sucrose + H2O ⇌ beta-D-fructofuranose + D-glucopyranose in the intracellular. sucrose glucohydrolase (EC 3.2.1.10, 3.2.1.20, 3.2.1.26, 3.2.1.48), encoded by MRAD2831_RS39880 [Mrad2831_1595]. KEGG R00801, R06087.
- H(+) + NADH(2-) + D-galactono-1,4-lactone ⇌ NAD(+) + D-galactopyranose in the intracellular. D-Galactose:NAD+ 1-oxidoreductase (EC 1.1.1.48), encoded by MRAD2831_RS38560 [Mrad2831_1330]. KEGG R01094.
- H(+) + D-galactono-1,4-lactone + NADPH ⇌ NADP(+) + D-galactopyranose in the intracellular. D-Galactose:NADP+ 1-oxidoreductase (EC 1.1.1.120, 1.1.1.48), encoded by MRAD2831_RS38560 [Mrad2831_1330]. KEGG R01097.